SRR22360838_bin.1 (ParkinsonLab/Chicken_microbiome): (R)-cysteate degradation
Organism: an organism or community that the file does not name
7 reactions and 1 gene.

1. L-Aspartate:2-oxoglutarate aminotransferase (rxn00260_c0), EC 2.6.1.1
   2-Oxoglutarate + L-Aspartate <=> L-Glutamate + Oxaloacetate  (cytosol)
   Genes: k141_12277_3085_4218

2. L-Phenylalanine:2-oxoglutarate aminotransferase (rxn00493_c0), EC 2.6.1.1, 2.6.1.57, 2.6.1.27
   2-Oxoglutarate + L-Phenylalanine <=> L-Glutamate + Phenylpyruvate  (cytosol)
   Genes: k141_12277_3085_4218

3. L-Tyrosine:2-oxoglutarate aminotransferase (rxn00527_c0), EC 2.6.1.1
   2-Oxoglutarate + L-Tyrosine <=> L-Glutamate + p-hydroxyphenylpyruvate  (cytosol)
   Genes: k141_12277_3085_4218

4. L-Cysteine:2-oxoglutarate aminotransferase (rxn00647_c0), EC 2.6.1.1
   2-Oxoglutarate + L-Cysteine <=> L-Glutamate + Mercaptopyruvate  (cytosol)
   Genes: k141_12277_3085_4218

5. L-Cysteate:2-oxoglutarate aminotransferase (rxn01757_c0), EC 2.6.1.1
   2-Oxoglutarate + L-Cysteate <=> L-Glutamate + 3-Sulfopyruvate  (cytosol)
   Genes: k141_12277_3085_4218

6. 3-Sulfino-L-alanine:2-oxoglutarate aminotransferase (rxn01906_c0), EC 2.6.1.1
   2-Oxoglutarate + 3-Sulfinoalanine <=> L-Glutamate + 3-Sulfinopyruvate  (cytosol)
   Genes: k141_12277_3085_4218

7. L-erythro-4-Hydroxyglutamate:2-oxoglutarate aminotransferase (rxn15507_c0), EC 2.6.1.1
   2-Oxoglutarate + (2S,4R)-2-amino-4-hydroxypentanedioate <=> L-Glutamate + (2R)-2-hydroxy-4-oxopentanedioate  (cytosol)
   Genes: k141_12277_3085_4218